One subsystem of SRR9220622.asm1 (Gibbons-Lab/2021_microbiome_course_data), a genome-scale metabolic model of an organism or community that the file does not name: 4 reactions and 3 genes.
The model file names no subsystems; reactions are grouped by the subsystem or pathway that their identifiers have in BiGG, VMH, KEGG or MetaCyc, so a group may be only a fragment of its pathway.

1. Galactose-6-phosphate isomerase
   D-Galactose 6-phosphate <=> D-Tagatose 6-phosphate  (cytosol)
   Genes: k141_449_32

2. CT6PT
   CTP + D-Tagatose 6-phosphate => CDP + H+ + D-Tagatose 1,6-biphosphate  (cytosol)
   Genes: k141_343_48

3. UT6PT
   D-Tagatose 6-phosphate + UTP => H+ + D-Tagatose 1,6-biphosphate + UDP  (cytosol)
   Genes: k141_343_48

4. Galactose 1 phosphate uridylyltransferase, EC 2.7.7.10, 2.7.7.64
   Alpha-D-Galactose 1-phosphate + H+ + UTP <=> Diphosphate + UDPgalactose  (cytosol)
   Genes: k141_247_11

Genes: k141_343_48, k141_449_32, k141_247_11

Subsystem: Galactose metabolism